Nucleotide interconversion in Homo sapiens
Subsystem of recon2 (ImNotaGit/MTA), a genome-scale metabolic model of Homo sapiens. It holds 177 reactions and 122 genes.

1. adenylate kinase, EC 2.7.4.3
   ATP + AMP ⇌ 2 ADP  (cytosol)
   Genes: (AK7) or (AK1) or (AK5) or (AK5)

2. adenylate kinase, mitochondrial, EC 2.7.4.3
   ATP + AMP ⇌ 2 ADP  (mitochondrion)
   Genes: (AK4) or (AK4) or (AK2) or (AK2) or (AK2) or (AK4)
   Evidence: PMID 11485571, 195572, 8843353, 9434148

3. adentylate kinase (GTP), EC 2.7.4.10, 2.7.4.4
   AMP + GTP ⇌ ADP + GDP  (cytosol)
   Genes: (AK5) or (AK5)
   Evidence: PMID 9434148

4. adentylate kinase (GTP), EC 2.7.4.10, 2.7.4.4
   AMP + GTP ⇌ ADP + GDP  (mitochondrion)
   Genes: AK3
   Evidence: PMID 11485571

5. adenylate cyclase, EC 4.6.1.1
   ATP → Diphosphate + 3',5'-cyclic AMP(1-)  (cytosol)
   Genes: (ADCY6) or (ADCY10) or (ADCY3) or (ADCY6) or (ADCY8) or (ADCY2) or (ADCY7) or (ADCY1) or (ADCY4) or (ADCY9) or (ADCY5)
   Evidence: PMID 10481931, 11299302, 11423534, 11840511, 12503609, 12609998, 12623444, 1427768, 14996950, 15547246, 7860067, 7959689, 8076676

6. 3',5'-cyclic-nucleotide phosphodiesterase, EC 3.1.4.17
   H2O + 3',5'-cyclic AMP(1-) → H+ + AMP  (cytosol)
   Genes: (PDE3A) or (PDE4B) or (PDE8A) or (PDE1B) or (PDE7A) or (PDE4C) or (PDE7A) or (PDE1C) or (PDE4D) or (PDE1A) or (PDE3B) or (PDE8A) or (PDE10A) or (PDE8A) or (PDE3B) or (PDE4A) or (PDE2A) or (PDE1A) or (PDE8A) or (PDE8A) or (PDE7B) or (PDE11A) or (PDE8B)
   Evidence: PMID 10725373, 10872825, 10906126, 10952971, 11050148, 11114167, 12038792, 12135876, 12154085, 12388353, 12681444, 12764607, 14604994, 15147193, 15272012, 15480303, 8884271, 9210593, 9419816

7. adenosine kinase, mitochondrial, EC 2.7.1.20
   ATP + Adenosine → H+ + ADP + AMP  (mitochondrion)

8. ADPglucose diphosphatase, EC 3.6.1.21
   H2O + ADP alpha-D-glucoside(2-) → 2 H+ + AMP + D-Glucose 1-phosphate  (cytosol)
   Genes: NUDT5
   Evidence: PMID 10567213, 10722730, 12717453
   Note: Based on Yang  et al, JBC, 2000, 275, 8844-8853

9. ADPmannose diphosphatase, EC 3.6.1.21
   H2O + ADPmannose → 2 H+ + AMP + D-Mannose 1-phosphate  (cytosol)
   Genes: NUDT5
   Evidence: PMID 10567213, 10722730, 12717453
   Note: Based on Yang  et al, JBC, 2000, 275, 8844-8853 IT

10. ADPribose diphosphatase, EC 3.6.1.13
   H2O + ADPribose → 2 H+ + AMP + alpha-D-Ribose 5-phosphate  (cytosol)
   Genes: NUDT5
   Evidence: PMID 10567213, 10722730, 12717453

11. ADPribose diphosphatase (mitochondrial), EC 3.6.1.13
   H2O + ADPribose → 2 H+ + AMP + alpha-D-Ribose 5-phosphate  (mitochondrion)
   Genes: (NUDT9) or (NUDT9) or (NUDT9)
   Evidence: PMID 12427752, 12948489, 15347676

12. Adenosine monophosphate deaminase, EC 3.5.4.6
   H2O + H+ + AMP → Ammonium + IMP  (cytosol)
   Genes: (AMPD2) or (AMPD1) or (AMPD2) or (AMPD3) or (AMPD2)
   Evidence: PMID 1400401, 2345176

13. adenylosuccinate synthase, EC 6.3.4.4
   L-aspartate(1-) + GTP + IMP → 2 H+ + phosphate + GDP + N6-(1,2-Dicarboxyethyl)-AMP  (cytosol)
   Genes: (ADSS2) or (ADSS1) or (ADSS1)
   Evidence: PMID 1592113

14. adenylosuccinate lyase, EC 4.3.2.2
   N6-(1,2-Dicarboxyethyl)-AMP → AMP + Fumarate  (cytosol)
   Genes: (ADSL) or (ADSL)
   Evidence: PMID 1302001, 2004782

15. IMP dehydrogenase, EC 1.1.1.205
   H2O + NAD+ + IMP → H+ + NADH + Xanthosine 5'-phosphate  (cytosol)
   Genes: (IMPDH1) or (IMPDH2) or (IMPDH1)
   Evidence: PMID 16464785

16. GMP synthase, EC 6.3.5.2
   H2O + ATP + L-glutamine + Xanthosine 5'-phosphate → 2 H+ + L-glutamate(1-) + AMP + Diphosphate + GMP  (cytosol)
   Genes: GMPS

17. guanylate kinase (GMP:ATP), EC 2.7.4.8
   ATP + GMP ⇌ ADP + GDP  (cytosol)
   Genes: GUK1

18. GMP reductase, EC 1.7.1.7
   2 H+ + NADPH + GMP → Ammonium + NADP+ + IMP  (cytosol)
   Genes: (GMPR) or (GMPR2) or (GMPR2) or (GMPR2)
   Evidence: PMID 12009299, 8188226

19. 5'-nucleotidase (GMP), EC 3.1.3.5
   H2O + GMP → phosphate + Guanosine  (cytosol)
   Genes: NT5C2
   Evidence: PMID 8450671
   Note: Wide specificity for 5'-nucleotides Also see EC 3.1.3.31

20. Guanosine aminohydrolase EC:3.5.4.15
   H2O + H+ + Guanosine ⇌ Ammonium + xanthosine  (cytosol)
   Evidence: PMID 10348987, 14725335

21. purine-nucleoside phosphorylase (Xanthosine), EC 3.4.2.1
   phosphate + xanthosine ⇌ Xanthine + alpha-D-Ribose 1-phosphate  (cytosol)
   Genes: PNP
   Evidence: PMID 6087295, 9305963
   Note: Specificity not completely determined. Can also catalyse ribosyltransferase reactions of the type catalysed by EC 2.4.2.5, nucleoside ribosyltransferasextsn

22. purine-nucleoside phosphorylase (Adenosine), EC 3.4.2.1
   phosphate + Adenosine ⇌ Adenine + alpha-D-Ribose 1-phosphate  (cytosol)
   Genes: PNP
   Evidence: PMID 6087295, 9305963
   Note: Specificity not completely determined. Can also catalyse ribosyltransferase reactions of the type catalysed by EC 2.4.2.5, nucleoside ribosyltransferase

23. Xanthine:NAD+ oxidoreductase Purine metabolism EC:1.17.1.4
   H2O + NAD+ + Hypoxanthine ⇌ H+ + NADH + Xanthine  (cytosol)
   Evidence: PMID 2713424, 8248161

24. 5'-nucleotidase (XMP), EC 3.1.3.5
   H2O + Xanthosine 5'-phosphate → phosphate + xanthosine  (cytosol)
   Genes: NT5C2
   Evidence: PMID 15699053
   Note: Wide specificity for 5'-nucleotides Also see EC 3.1.3.31. Rat

25. Ap4A hydrolase, asymmetrically, EC 3.6.1.17
   H2O + P(1),P(4)-bis(5'-adenosyl) tetraphosphate(4-) → ATP + 2 H+ + AMP  (cytosol)
   Genes: (NUDT2) or (NUDT2) or (NUDT2)
   Evidence: PMID 7767787, 9479504

26. ATP diphosphohydrolase, EC 3.6.1.5
   2 H2O + ATP → 2 H+ + AMP + 2 phosphate  (extracellular space)
   Genes: (ENTPD2) or (ENTPD2) or (ENTPD1) or (ENTPD3) or (ENTPD6) or (ENTPD5)
   Evidence: PMID 8955160, 9676430

27. ATP diphosphohydrolase, EC 3.6.1.5
   H2O + ADP → H+ + AMP + phosphate  (extracellular space)
   Genes: (ENTPD2) or (ENTPD2) or (ENTPD1) or (ENTPD3) or (ENTPD6) or (ENTPD5)
   Evidence: PMID 8955160, 9676430

28. 3',5'-bisphosphate nucleotidase, EC 3.1.3.7
   H2O + adenosine 3',5'-bismonophosphate(4-) → phosphate + AMP  (cytosol)
   Genes: BPNT1
   Evidence: PMID 10224133

29. ATPcytidine 5-phosphotransferase, EC 2.7.1.213, 2.7.1.48
   ATP + Cytidine → ADP + H+ + CMP  (cytosol)
   Genes: (UCK2) or (UCK1)

30. cytidine kinase (ATP), mitochondrial, EC 2.7.1.213, 2.7.1.48
   ATP + Cytidine → H+ + ADP + CMP  (mitochondrion)

31. cytidine deaminase, nuclear, EC 3.5.4.5
   H2O + Cytidine + H+ → Ammonium + Uridine  (nucleus)
   Genes: AICDA
   Evidence: PMID 15087440

32. cytidylate kinase (CMP), EC 2.7.4.14, 2.7.4.25
   ATP + CMP ⇌ ADP + CDP  (cytosol)
   Genes: CMPK1

33. cytidylate kinase (CMP,dGTP), EC 2.7.4.14
   CMP + dGTP ⇌ CDP + dGDP  (cytosol)
   Genes: CMPK1
   Evidence: PMID 10462544, 11912132

34. cytidylate kinase (CMP)(GTP)
   GTP + CMP ⇌ GDP + CDP  (cytosol)
   Genes: (AK5) or (AK5)
   Evidence: PMID 10215863

35. cytidylate kinase (dCMP), EC 2.7.4.14
   CTP + dCMP ⇌ CDP + dCDP  (cytosol)
   Genes: CMPK1
   Evidence: PMID 10462544, 11912132

36. cytidylate kinase (CMP,CTP), EC 2.7.4.14
   CMP + CTP ⇌ 2 CDP  (cytosol)
   Genes: CMPK1
   Evidence: PMID 10462544, 11912132

37. cytidylate kinase (CMP,UTP), EC 2.7.4.14
   CMP + UTP ⇌ UDP + CDP  (cytosol)
   Genes: CMPK1
   Evidence: PMID 10462544, 11912132

38. cytidylate kinase (CMP,dATP), EC 2.7.4.14
   dATP + CMP ⇌ dADP + CDP  (cytosol)
   Genes: CMPK1
   Evidence: PMID 10462544, 11912132

39. cytidylate kinase (CMP,dCTP), EC 2.7.4.14
   CMP + dCTP ⇌ CDP + dCDP  (cytosol)
   Genes: CMPK1
   Evidence: PMID 10462544, 11912132

40. nucleoside-diphosphate kinase (ATP:CDP), EC 2.7.4.6
   ATP + CDP ⇌ ADP + CTP  (cytosol)
   Genes: (NME3) or (NME7) or (NME2 and NME1) or (NME7) or (NME6) or (NME2 and NME1)

41. UMP kinase (CTP), EC 2.7.4.14
   CTP + UMP ⇌ UDP + CDP  (cytosol)
   Genes: CMPK1
   Evidence: PMID 10462544, 11912132

42. ribonucleoside-diphosphate reductase (CDP), EC 1.7.14.1
   CDP + Reduced thioredoxin → H2O + dCDP + Oxidized thioredoxin  (cytosol)
   Genes: RRM1 and RRM2
   Evidence: PMID 14729598

43. cytidylate kinase (dCMP,dGTP), EC 2.7.4.14
   dGTP + dCMP ⇌ dGDP + dCDP  (cytosol)
   Genes: CMPK1
   Evidence: PMID 10462544, 11912132

44. cytidylate kinase (dCMP,dCTP), EC 2.7.4.14
   dCMP + dCTP ⇌ 2 dCDP  (cytosol)
   Genes: CMPK1
   Evidence: PMID 10462544, 11912132

45. cytidylate kinase (dCMP,dATP), EC 2.7.4.14
   dATP + dCMP ⇌ dADP + dCDP  (cytosol)
   Genes: CMPK1
   Evidence: PMID 10462544, 11912132

46. adenylate kinase (d form), EC 2.7.4.3
   dAMP(2-) + dATP ⇌ 2 dADP  (cytosol)
   Genes: (AK5) or (AK5)
   Evidence: PMID 10215863
   Note: Inorganic triphosphate can also act as donor  This form was added for Staph based on KEGG evidence (SAB)

47. Nucleoside-diphosphate kinase (ATP:dADP), EC 2.7.4.6
   ATP + dADP ⇌ ADP + dATP  (cytosol)
   Genes: (NME3) or (NME2 and NME1) or (NME6) or (NME7) or (NME7) or (NME2 and NME1)

48. UMP kinase (dATP), EC 2.7.4.14
   dATP + UMP ⇌ UDP + dADP  (cytosol)
   Genes: CMPK1
   Evidence: PMID 10462544, 11912132

49. ATP:AMP phosphotransferase Purine metabolism EC:2.7.4.11
   ATP + dAMP(2-) ⇌ ADP + dADP  (cytosol)
   Genes: (ACAD8) or (ACAD9) or (ACADL) or (ACADM) or (ACADVL) or (ACOX1) or (ACOX3) or (AI285872.1)
   Evidence: PMID 11768308

50. 2-Deoxyadenosine 5-diphosphate:oxidized-thioredoxin 2-oxidoreductase Purine metabolism EC:1.17.4.1
   H2O + dATP + Oxidized thioredoxin → ATP + Reduced thioredoxin  (cytosol)
   Evidence: PMID 6121703, 8074691

51. ribonucleoside-diphosphate reductase (ADP), EC 1.7.14.1
   ADP + Reduced thioredoxin → H2O + dADP + Oxidized thioredoxin  (cytosol)
   Genes: RRM1 and RRM2
   Evidence: PMID 14729598

52. thioredoxin reductase (NADPH), EC 1.8.1.9
   H+ + NADPH + Oxidized thioredoxin → NADP+ + Reduced thioredoxin  (cytosol)
   Genes: (TXNRD1) or (TXNRD1) or (TXNRD1) or (TXNRD1)
   Evidence: PMID 8577704, 8999974

53. ribonucleoside-diphosphate reductase (GDP), EC 1.7.14.1
   GDP + Reduced thioredoxin → H2O + dGDP + Oxidized thioredoxin  (cytosol)
   Genes: RRM1 and RRM2
   Evidence: PMID 14729598

54. deoxyguanylate kinase (dGMP:ATP), EC 2.7.4.12, 2.7.4.13, 2.7.4.8
   ATP + dGMP ⇌ ADP + dGDP  (cytosol)
   Genes: GUK1

55. Nucleoside-diphosphate kinase (ATP:dGDP), EC 2.7.4.6
   ATP + dGDP ⇌ ADP + dGTP  (cytosol)
   Genes: (NME3) or (NME2 and NME1) or (NME6) or (NME7) or (NME7) or (NME2 and NME1)

56. UMP kinase (dGTP), EC 2.7.4.14
   dGTP + UMP ⇌ UDP + dGDP  (cytosol)
   Genes: CMPK1
   Evidence: PMID 10462544, 11912132

57. 2-Deoxyadenosine 5-diphosphate:oxidized-thioredoxin 2-oxidoreductase Purine metabolism EC:1.17.4.1
   H2O + dGTP + Oxidized thioredoxin ⇌ GTP + Reduced thioredoxin  (cytosol)
   Evidence: PMID 6121703, 8074691

58. ribonucleoside-diphosphate reductase (UDP), EC 1.7.14.1
   UDP + Reduced thioredoxin → H2O + dUDP + Oxidized thioredoxin  (cytosol)
   Genes: RRM1 and RRM2
   Evidence: PMID 14729598

59. nucleoside-diphosphatase (dUDP), EC 3.6.1.6
   H2O + dUDP → H+ + phosphate + dUMP  (cytosol)
   Genes: DTYMK

60. thymidylate synthase, EC 2.1.1.45
   dUMP + 5,10-Methylenetetrahydrofolate → 7,8-Dihydrofolate + dTMP  (cytosol)
   Genes: TYMS
   Evidence: PMID 14967037, 2243092

61. dTMP kinase, EC 2.7.4.12, 2.7.4.13, 2.7.4.9
   ATP + dTMP → ADP + dTDP  (cytosol)
   Genes: DTYMK

62. nucleoside-diphosphate kinase (ATP:dTDP), EC 2.7.4.6
   ATP + dTDP ⇌ ADP + dTTP  (cytosol)
   Genes: (NME3) or (NME2 and NME1) or (NME6) or (NME7) or (NME7) or (NME2 and NME1)

63. Nucleoside-diphosphate kinase (ATP:dUDP), EC 2.7.4.6
   ATP + dUDP ⇌ ADP + dUTP  (cytosol)
   Genes: (NME3) or (NME2 and NME1) or (NME6) or (NME7) or (NME7) or (NME2 and NME1)

64. 2-Deoxyadenosine 5-diphosphate:oxidized-thioredoxin 2-oxidoreductase Purine metabolism EC:1.17.4.1
   H2O + dUTP + Oxidized thioredoxin ⇌ UTP + Reduced thioredoxin  (cytosol)
   Evidence: PMID 6121703, 8074691

65. 2-Deoxyadenosine 5-diphosphate:oxidized-thioredoxin 2-oxidoreductase Purine metabolism EC:1.17.4.1
   H2O + dCTP + Oxidized thioredoxin ⇌ CTP + Reduced thioredoxin  (cytosol)
   Evidence: PMID 6121703, 8074691

66. CTP synthase (NH3), EC 6.3.4.2
   Ammonium + ATP + UTP → ADP + 2 H+ + phosphate + CTP  (cytosol)
   Genes: CTPS1

67. cytidylate kinase (dCMP,UTP), EC 2.7.4.14
   UTP + dCMP ⇌ UDP + dCDP  (cytosol)
   Genes: CMPK1
   Evidence: PMID 10462544, 11912132

68. cytidylate kinase (dCMP), EC 2.7.4.13, 2.7.4.14, 2.7.4.25
   ATP + dCMP ⇌ ADP + dCDP  (cytosol)
   Genes: CMPK1

69. cytidylate kinase (dCMP)(GTP)
   GTP + dCMP ⇌ GDP + dCDP  (cytosol)
   Genes: (AK5) or (AK5)
   Evidence: PMID 10215863

70. nucleoside-diphosphatase (dCDP), EC 3.6.1.6
   H2O + dCDP → H+ + phosphate + dCMP  (cytosol)

71. nucleoside-diphosphate kinase (ATP:dCDP), EC 2.7.4.6
   ATP + dCDP ⇌ ADP + dCTP  (cytosol)
   Genes: (NME3) or (NME2 and NME1) or (NME6) or (NME7) or (NME7) or (NME2 and NME1)

72. UMP kinase (dCTP), EC 2.7.4.14
   dCTP + UMP ⇌ UDP + dCDP  (cytosol)
   Genes: CMPK1
   Evidence: PMID 10462544, 11912132

73. nucleoside-diphosphate kinase (ATP:UDP), EC 2.7.4.6
   ATP + UDP ⇌ ADP + UTP  (cytosol)
   Genes: (NME3) or (NME7) or (NME2 and NME1) or (NME6) or (NME2 and NME1) or (NME7)

74. UMP kinase (UTP), EC 2.7.4.14
   UTP + UMP ⇌ 2 UDP  (cytosol)
   Genes: CMPK1
   Evidence: PMID 10462544, 11912132

75. dUTP:cytidine 5-phosphotransferase Pyrimidine metabolism EC:2.7.1.48
   Cytidine + dUTP ⇌ H+ + CMP + dUDP  (cytosol)
   Genes: HMGCR
   Evidence: PMID 11306702, 9923963

76. dUTP:uridine 5-phosphotransferase Pyrimidine metabolism EC:2.7.1.48
   Uridine + dUTP ⇌ H+ + dUDP + UMP  (cytosol)
   Evidence: PMID 11306702, 11494055, 64250, 9923963

77. UMP kinase, EC 2.7.4.14, 2.7.4.22, 2.7.4.4
   ATP + UMP ⇌ ADP + UDP  (cytosol)
   Genes: CMPK1

78. UMP kinase (GTP), EC 2.7.4.14
   GTP + UMP ⇌ UDP + GDP  (cytosol)
   Genes: CMPK1
   Evidence: PMID 10462544, 11912132

79. cytidylate kinase (CMP),mitochondrial, EC 2.7.4.14, 2.7.4.25
   ATP + CMP ⇌ ADP + CDP  (mitochondrion)
   Evidence: PMID 17999954
   Note: No evidence in the mitochondrion

80. nucleoside-diphosphate kinase (ATP:CDP), mitochondrial, EC 2.7.4.6
   ATP + CDP ⇌ ADP + CTP  (mitochondrion)
   Genes: NME4
   Evidence: PMID 9099850
   Note: Many nucleoside diphosphates (eight described) can act as acceptors. While many ribo- and deoxyribonucleoside triphosphates can act as donors, only ATP is chosen as a donor to minimize the number of total reactions.

81. cytidylate kinase (CMP),nuclear, EC 2.7.4.14
   ATP + CMP ⇌ CDP + ADP  (nucleus)
   Genes: CMPK1
   Evidence: PMID 10462544, 11912132

82. cytidylate kinase (CMP,dGTP),nuclear, EC 2.7.4.14
   CMP + dGTP ⇌ CDP + dGDP  (nucleus)
   Genes: CMPK1
   Evidence: PMID 10462544, 11912132

83. cytidylate kinase (dCMP,CTP),nuclear, EC 2.7.4.14
   CTP + dCMP ⇌ CDP + dCDP  (nucleus)
   Genes: CMPK1
   Evidence: PMID 10462544, 11912132

84. cytidylate kinase (CMP),nuclear, EC 2.7.4.14
   CMP + GTP ⇌ CDP + GDP  (nucleus)
   Genes: CMPK1
   Evidence: PMID 10462544

85. cytidylate kinase (CMP,CTP),nuclear, EC 2.7.4.14
   CTP + CMP ⇌ 2 CDP  (nucleus)
   Genes: CMPK1
   Evidence: PMID 10462544, 11912132

86. cytidylate kinase (CMP,UTP),nuclear, EC 2.7.4.14
   CMP + UTP ⇌ CDP + UDP  (nucleus)
   Genes: CMPK1
   Evidence: PMID 10462544, 11912132

87. cytidylate kinase (CMP,dATP),nuclear, EC 2.7.4.14
   CMP + dATP ⇌ CDP + dADP  (nucleus)
   Genes: CMPK1
   Evidence: PMID 10462544, 11912132

88. cytidylate kinase (CMP,dCTP),nuclear, EC 2.7.4.14
   CMP + dCTP ⇌ CDP + dCDP  (nucleus)
   Genes: CMPK1
   Evidence: PMID 10462544, 11912132

89. nucleoside-diphosphate kinase (ATP:CDP),nuclear, EC 2.7.4.6
   ATP + CDP ⇌ CTP + ADP  (nucleus)
   Genes: (NME2 and NME1) or (NME1 and NME2)
   Evidence: PMID 7050910
   Note: Many nucleoside diphosphates (eight described) can act as acceptors. While many ribo- and deoxyribonucleoside triphosphates can act as donors, only ATP is chosen as a donor to minimize the number of total reactions.. Presence in the nucleus

90. UMP kinase (CTP),nuclear, EC 2.7.4.14
   CTP + UMP ⇌ CDP + UDP  (nucleus)
   Genes: CMPK1
   Evidence: PMID 10462544, 11912132

91. cytidylate kinase (dCMP,dGTP),nuclear, EC 2.7.4.14
   dGTP + dCMP ⇌ dGDP + dCDP  (nucleus)
   Genes: CMPK1
   Evidence: PMID 10462544, 11912132

92. cytidylate kinase (dCMP,dCTP),nuclear, EC 2.7.4.14
   dCMP + dCTP ⇌ 2 dCDP  (nucleus)
   Genes: CMPK1
   Evidence: PMID 10462544, 11912132

93. cytidylate kinase (dCMP,dATP),nuclear, EC 2.7.4.14
   dCMP + dATP ⇌ dCDP + dADP  (nucleus)
   Genes: CMPK1
   Evidence: PMID 10462544, 11912132

94. nucleoside-diphosphate kinase (ATP:dADP), nuclear, EC 2.7.4.6
   ATP + dADP ⇌ dATP + ADP  (nucleus)
   Genes: (NME2 and NME1) or (NME1 and NME2)
   Evidence: PMID 7050910
   Note: Many nucleoside diphosphates (eight described) can act as acceptors. While many ribo- and deoxyribonucleoside triphosphates can act as donors, only ATP is chosen as a donor to minimize the number of total reactions.. Presence in the nucleus

95. UMP kinase (dATP),nuclear, EC 2.7.4.14
   dATP + UMP ⇌ dADP + UDP  (nucleus)
   Genes: CMPK1
   Evidence: PMID 10462544, 11912132

96. cytidylate kinase (dCMP,CTP),nuclear, EC 2.7.4.14
   dCMP + UTP ⇌ dCDP + UDP  (nucleus)
   Genes: CMPK1
   Evidence: PMID 10462544, 11912132

97. cytidylate kinase (dCMP),nuclear, EC 2.7.4.14
   ATP + dCMP ⇌ dCDP + ADP  (nucleus)
   Genes: CMPK1
   Evidence: PMID 10462544, 11912132

98. cytidylate kinase (dCMP,GTP),nuclear, EC 2.7.4.14
   dCMP + GTP ⇌ dCDP + GDP  (nucleus)
   Genes: CMPK1
   Evidence: PMID 10462544, 11912132

99. nucleoside-diphosphate kinase (ATP:dCDP), nuclear, EC 2.7.4.6
   ATP + dCDP ⇌ dCTP + ADP  (nucleus)
   Genes: (NME2 and NME1) or (NME1 and NME2)
   Evidence: PMID 7050910
   Note: Many nucleoside diphosphates (eight described) can act as acceptors. While many ribo- and deoxyribonucleoside triphosphates can act as donors, only ATP is chosen as a donor to minimize the number of total reactions.. Presence in the nucleus

100. UMP kinase (dCTP),nuclear, EC 2.7.4.14
   dCTP + UMP ⇌ dCDP + UDP  (nucleus)
   Genes: CMPK1
   Evidence: PMID 10462544, 11912132

101. nucleoside-diphosphate kinase (ATP:dGDP), nuclear, EC 2.7.4.6
   ATP + dGDP ⇌ dGTP + ADP  (nucleus)
   Genes: (NME2 and NME1) or (NME1 and NME2)
   Evidence: PMID 7050910
   Note: Many nucleoside diphosphates (eight described) can act as acceptors. While many ribo- and deoxyribonucleoside triphosphates can act as donors, only ATP is chosen as a donor to minimize the number of total reactions.. Presence in the nucleus

102. UMP kinase (dGTP),nuclear, EC 2.7.4.14
   dGTP + UMP ⇌ dGDP + UDP  (nucleus)
   Genes: CMPK1
   Evidence: PMID 10462544, 11912132

103. Deoxyadenosine deaminase, extracellular, EC 3.5.4.4
   H+ + H2O + 2-deoxyadenosine → Ammonium + Deoxyinosine  (extracellular space)
   Genes: ADA
   Evidence: PMID 12381379, 15016824
   Note: adenosine deaminase has been found on cell surface in human (Gonzales-Gronow et al, JBC, 2004,279,20993-20998). IT

104. Deoxycytidine kinase, mitochondrial (ATP), EC 2.7.1.74
   ATP + Deoxycytidine ⇌ H+ + ADP + dCMP  (mitochondrion)
   Evidence: PMID 265735
   Note: IT (2.7.1.74)

105. Deoxycytidine kinase, nuclear (ATP), EC 2.7.1.74
   ATP + Deoxycytidine ⇌ H+ + dCMP + ADP  (nucleus)
   Genes: DCK
   Evidence: PMID 10387103, 12535661, 9342341
   Note: IT (2.7.1.74)

106. Deoxycytidine kinase, nuclear (UTP), EC 2.7.1.74
   UTP + Deoxycytidine ⇌ H+ + dCMP + UDP  (nucleus)
   Genes: DCK
   Evidence: PMID 10387103, 12535661, 9342341
   Note: IT (2.7.1.74)

107. deoxycytidine deaminase, nuclear, EC 3.5.4.14
   H2O + H+ + Deoxycytidine → Ammonium + Deoxyuridine  (nucleus)
   Genes: AICDA
   Evidence: PMID 15087440

108. deoxyguanosine kinase, EC 2.7.1.113
   ATP + Deoxyguanosine → H+ + ADP + dGMP  (mitochondrion)
   Genes: (DGUOK) or (DGUOK) or (DGUOK) or (DGUOK) or (DGUOK)
   Evidence: PMID 12535661, 8692979

109. deoxyguanylate kinase (dGMP:dATP) (mitochondrial), EC 2.7.4.8
   dATP + dGMP ⇌ dADP + dGDP  (mitochondrion)
   Note: Added EC- JLR IT

110. nucleoside-diphosphate kinase (ATP:dADP), mitochondrial, EC 2.7.4.6
   ATP + dADP → ADP + dATP  (mitochondrion)
   Genes: NME4
   Evidence: PMID 9099850
   Note: Many nucleoside diphosphates (eight described) can act as acceptors. While many ribo- and deoxyribonucleoside triphosphates can act as donors, only ATP is chosen as a donor to minimize the number of total reactions.

111. nucleoside-diphosphate kinase (ATP:dGDP), mitochondrial, EC 2.7.4.6
   ATP + dGDP → ADP + dGTP  (mitochondrion)
   Genes: NME4
   Evidence: PMID 9099850
   Note: Many nucleoside diphosphates (eight described) can act as acceptors. While many ribo- and deoxyribonucleoside triphosphates can act as donors, only ATP is chosen as a donor to minimize the number of total reactions.

112. deoxyuridine kinase (ATP:Deoxyuridine), EC 2.7.1.21
   ATP + Deoxyuridine → ADP + H+ + dUMP  (cytosol)
   Genes: (TK1) or (TK2)
   Evidence: PMID 12535661, 9342341

113. deoxyuridine phosphorylase, EC 2.4.2.1, 2.4.2.2, 2.4.2.3
   phosphate + Deoxyuridine ⇌ 2-Deoxy-D-ribose 1-phosphate + uracil  (cytosol)
   Genes: (PNP) or (UPP2)
   Evidence: PMID 11278417, 12849978, 6087295, 9305963

114. guanosine kinase (mitochondrial), EC 2.7.1.73
   ATP + Guanosine → H+ + ADP + GMP  (mitochondrion)

115. guanylate kinase (GMP:ATP), mitochondrial, EC 2.7.4.8
   ATP + GMP ⇌ ADP + GDP  (mitochondrion)
   Evidence: PMID 17727616
   Note: it. No evidence in the mitochondrion

116. guanylate cyclase, EC 4.6.1.2
   GTP → 3',5'-cyclic GMP(1-) + Diphosphate  (cytosol)
   Genes: (GUCY1A2 and GUCY1B1) or (NPR2) or (GUCY1A1 and GUCY1B2) or (GUCY2F) or (NPR2) or (GUCY2C) or (NPR1) or (GUCY1A2 and GUCY1B2) or (GUCY2D) or (GUCY1A1 and GUCY1B1)
   Evidence: PMID 10449911, 10777682, 11565546, 11851379, 1352257, 14748740, 15371450, 7601467, 7761400, 7777544, 7954658, 8838319, 9097965, 9742212

117. 3',5'-cyclic-nucleotide phosphodiesterase, EC 3.1.4.17
   H2O + 3',5'-cyclic GMP(1-) → H+ + GMP  (cytosol)
   Genes: (PDE3A) or (PDE6C) or (PDE9A) or (PDE11A) or (PDE9A) or (PDE1A) or (PDE9A) or (PDE9A) or (PDE5A) or (PDE10A) or (PDE9A) or (PDE6A and PDE6B and PDE6H) or (PDE3B) or (PDE9A) or (PDE9A) or (PDE1C) or (PDE1A) or (PDE2A) or (PDE9A) or (PDE1B) or (PDE9A) or (PDE9A) or (PDE9A) or (PDE5A) or (PDE9A) or (PDE9A) or (PDE9A) or (PDE9A) or (PDE3B) or (PDE5A) or (PDE9A) or (PDE6A and PDE6C and PDE6B and PDE6D and PDE6G) or (PDE9A)
   Evidence: PMID 10952971, 12038792, 12135876, 12154085, 12565835, 14527714, 14604994, 15147193, 15272012, 15480303, 8786098, 8884271, 9210593, 9419816, 9624146, 9716380

118. insosine kinase, mitochondrial, EC 2.7.1.73
   ATP + Inosine → H+ + ADP + IMP  (mitochondrion)

119. nucleoside-diphosphatase (IDP), extracellular, EC 3.6.1.6
   H2O + IDP(3-) → H+ + phosphate + IMP  (extracellular space)
   Genes: CANT1
   Evidence: PMID 12234496, 12600208

120. nucleoside-diphosphatase (GDP), extracellular, EC 3.6.1.6
   H2O + GDP → H+ + phosphate + GMP  (extracellular space)
   Genes: CANT1
   Evidence: PMID 12234496, 12600208
   Note: EC is 3.6.1.42? NCD

121. 5'-nucleotidase (GMP), extracellular, EC 3.1.3.5
   H2O + GMP → phosphate + Guanosine  (extracellular space)
   Genes: NT5E
   Evidence: PMID 16325434
   Note: Wide specificity for 5'-nucleotides Also see EC 3.1.3.31

122. nucleoside-diphosphatase (UDP), endoplasmic reticulum, EC 3.6.1.6
   H2O + UDP → H+ + phosphate + UMP  (endoplasmic reticulum)
   Evidence: PMID 10369669

123. nucleoside-diphosphatase (UDP), extracellular, EC 3.6.1.6
   H2O + UDP → H+ + phosphate + UMP  (extracellular space)
   Genes: CANT1
   Evidence: PMID 12600208

124. 5'-nucleotidase (UMP), extracellular, EC 3.1.3.5
   H2O + UMP → phosphate + Uridine  (extracellular space)
   Genes: NT5E
   Evidence: PMID 2840110
   Note: Wide specificity for 5'-nucleotides Also see EC 3.1.3.31

125. nucleoside-diphosphatase (UDP), Golgi apparatus, EC 3.6.1.6
   UDP + H2O → H+ + phosphate + UMP  (Golgi apparatus)
   Genes: ENTPD4
   Evidence: PMID 10393803, 10858452, 9556635

126. nucleoside-diphosphatase (UTP), extracellular, EC 3.6.1.6
   H2O + UTP → H+ + phosphate + UDP  (extracellular space)
   Genes: CANT1
   Evidence: PMID 12234496, 12600208

127. nucleoside-diphosphate kinase (ATP:GDP), EC 2.7.4.6
   ATP + GDP ⇌ ADP + GTP  (cytosol)
   Genes: (NME3) or (NME6) or (NME2 and NME1) or (NME7) or (NME2 and NME1) or (NME7)

128. nucleoside-diphosphate kinase (ATP:dIDP), EC 2.7.4.6
   ATP + dIDP ⇌ ADP + dITP(4-)  (cytosol)
   Genes: (NME3) or (NME2 and NME1) or (NME6) or (NME7) or (NME7) or (NME2 and NME1)
   Evidence: PMID 7050910
   Note: Many nucleoside diphosphates (eight described) can act as acceptors. While many ribo- and deoxyribonucleoside triphosphates can act as donors, only ATP is chosen as a donor to minimize the number of total reactions.

129. Nucleoside triphosphate pyrophosphorylase (ditp), EC 3.6.1.19
   H2O + dITP(4-) → H+ + Diphosphate + 2'-deoxyinosine 5'-phosphate(2-)  (cytosol)
   Genes: (ITPA) or (ITPA)
   Evidence: PMID 11278832

130. 5'-nucleotidase (dIMP), EC 3.1.3.5
   H2O + 2'-deoxyinosine 5'-phosphate(2-) → phosphate + Deoxyinosine  (cytosol)
   Genes: NT5C
   Evidence: PMID 10899995
   Note: Wide specificity for 5'-nucleotides Also see EC 3.1.3.31

131. nucleoside-diphosphate kinase (ATP:dIDP), mitochondrial, EC 2.7.4.6
   ATP + dIDP ⇌ ADP + dITP(4-)  (mitochondrion)
   Genes: NME4
   Evidence: PMID 9099850
   Note: Many nucleoside diphosphates (eight described) can act as acceptors. While many ribo- and deoxyribonucleoside triphosphates can act as donors, only ATP is chosen as a donor to minimize the number of total reactions.

132. nucleoside-diphosphate kinase (ATP:dIDP), nuclear, EC 2.7.4.6
   ATP + dIDP ⇌ ADP + dITP(4-)  (nucleus)
   Genes: (NME2 and NME1) or (NME1 and NME2)
   Evidence: PMID 7050910
   Note: Many nucleoside diphosphates (eight described) can act as acceptors. While many ribo- and deoxyribonucleoside triphosphates can act as donors, only ATP is chosen as a donor to minimize the number of total reactions. . Presence in the nucleus

133. nucleoside-diphosphate kinase (ATP:GDP), mitochondrial, EC 2.7.4.6
   ATP + GDP ⇌ ADP + GTP  (mitochondrion)
   Genes: NME4
   Evidence: PMID 9099850
   Note: Many nucleoside diphosphates (eight described) can act as acceptors. While many ribo- and deoxyribonucleoside triphosphates can act as donors, only ATP is chosen as a donor to minimize the number of total reactions.

134. nucleoside-diphosphate kinase (ATP:GDP), nuclear, EC 2.7.4.6
   ATP + GDP ⇌ ADP + GTP  (nucleus)
   Genes: (NME2 and NME1) or (NME1 and NME2)
   Evidence: PMID 15242782
   Note: Many nucleoside diphosphates (eight described) can act as acceptors. While many ribo- and deoxyribonucleoside triphosphates can act as donors, only ATP is chosen as a donor to minimize the number of total reactions.

135. nucleoside-diphosphate kinase (ATP:UDP), mitochondrial, EC 2.7.4.6
   ATP + UDP ⇌ ADP + UTP  (mitochondrion)
   Genes: NME4
   Evidence: PMID 9099850
   Note: Many nucleoside diphosphates (eight described) can act as acceptors. While many ribo- and deoxyribonucleoside triphosphates can act as donors, only ATP is chosen as a donor to minimize the number of total reactions.

136. nucleoside-diphosphate kinase (ATP:UDP), nuclear, EC 2.7.4.6
   ATP + UDP ⇌ UTP + ADP  (nucleus)
   Genes: (NME2 and NME1) or (NME1 and NME2)
   Note: Many nucleoside diphosphates (eight described) can act as acceptors. While many ribo- and deoxyribonucleoside triphosphates can act as donors, only ATP is chosen as a donor to minimize the number of total reactions.

137. UMP kinase (UTP),nuclear, EC 2.7.4.14
   UTP + UMP ⇌ 2 UDP  (nucleus)
   Genes: CMPK1
   Evidence: PMID 10462544, 11912132

138. nucleoside-diphosphate kinase (ATP:dTDP), mitochondrial, EC 2.7.4.6
   ATP + dTDP → ADP + dTTP  (mitochondrion)
   Genes: NME4
   Evidence: PMID 9099850
   Note: Many nucleoside diphosphates (eight described) can act as acceptors. While many ribo- and deoxyribonucleoside triphosphates can act as donors, only ATP is chosen as a donor to minimize the number of total reactions.

139. nucleoside-diphosphate kinase (ATP:dTDP), nuclear, EC 2.7.4.6
   ATP + dTDP ⇌ ADP + dTTP  (nucleus)
   Genes: (NME2 and NME1) or (NME1 and NME2)
   Evidence: PMID 7050910
   Note: Many nucleoside diphosphates (eight described) can act as acceptors. While many ribo- and deoxyribonucleoside triphosphates can act as donors, only ATP is chosen as a donor to minimize the number of total reactions.. Presence in the nucleus

140. nucleoside-diphosphate kinase (ATP:dUDP), nuclear, EC 2.7.4.6
   ATP + dUDP ⇌ ADP + dUTP  (nucleus)
   Genes: (NME2 and NME1) or (NME1 and NME2)
   Evidence: PMID 7050910
   Note: Many nucleoside diphosphates (eight described) can act as acceptors. While many ribo- and deoxyribonucleoside triphosphates can act as donors, only ATP is chosen as a donor to minimize the number of total reactions.. Presence in the nucleus

141. dUTP diphosphatase, nuclear, EC 3.6.1.23
   H2O + dUTP → Diphosphate + H+ + dUMP  (nucleus)
   Genes: DUT
   Evidence: PMID 12799180, 8631816, 9070952

142. nucleoside-diphosphate kinase (ATP:dCDP), mitochondrial, EC 2.7.4.6
   ATP + dCDP → ADP + dCTP  (mitochondrion)
   Genes: NME4
   Evidence: PMID 9099850
   Note: Many nucleoside diphosphates (eight described) can act as acceptors. While many ribo- and deoxyribonucleoside triphosphates can act as donors, only ATP is chosen as a donor to minimize the number of total reactions.

143. nucleoside-diphosphate kinase (ATP:IDP), EC 2.7.4.6
   ATP + IDP(3-) ⇌ ADP + ITP(3-)  (cytosol)
   Genes: (NME3) or (NME2 and NME1) or (NME6) or (NME7) or (NME7) or (NME2 and NME1)

144. Nucleoside triphosphate pyrophosphorylase (itp), EC 3.6.1.19
   H2O + ITP(3-) → H+ + Diphosphate + IMP  (cytosol)
   Genes: (ITPA) or (ITPA)
   Evidence: PMID 11278832

145. nucleoside-diphosphate kinase (ATP:IDP), mitochondrial, EC 2.7.4.6
   ATP + IDP(3-) ⇌ ADP + ITP(3-)  (mitochondrion)
   Genes: NME4
   Evidence: PMID 9099850

146. nucleoside-diphosphate kinase (ATP:IDP), nuclear, EC 2.7.4.6
   ATP + IDP(3-) ⇌ ADP + ITP(3-)  (nucleus)
   Genes: (NME2 and NME1) or (NME1 and NME2)

147. 5'-nucleotidase (UMP), mitochondrial, EC 3.1.3.5
   H2O + UMP → phosphate + Uridine  (mitochondrion)
   Genes: NT5M
   Evidence: PMID 10899995
   Note: Wide specificity for 5'-nucleotides Also see EC 3.1.3.31

148. 5'-nucleotidase (CMP), extracellular, EC 3.1.3.5
   H2O + CMP → phosphate + Cytidine  (extracellular space)
   Genes: NT5E
   Evidence: PMID 8450671
   Note: Wide specificity for 5'-nucleotides Also see EC 3.1.3.31

149. 5'-nucleotidase (AMP), EC 3.1.3.5
   H2O + AMP → phosphate + Adenosine  (cytosol)
   Genes: (NT5C2) or (NT5C1B) or (NT5C1B)
   Evidence: PMID 11133996
   Note: Wide specificity for 5'-nucleotides Also see EC 3.1.3.31

150. adenosine kinase, EC 2.7.1.20, 2.7.1.74
   ATP + Adenosine → ADP + H+ + AMP  (cytosol)
   Genes: (ADK) or (ADK)

151. 5'-nucleotidase (AMP), extracellular, EC 3.1.3.5
   H2O + AMP → Adenosine + phosphate  (extracellular space)
   Genes: NT5E
   Evidence: PMID 14578500
   Note: Wide specificity for 5'-nucleotides Also see EC 3.1.3.31

152. nucleoside-triphosphatase (GTP), EC 3.6.1.15
   H2O + GTP → H+ + phosphate + GDP  (extracellular space)
   Genes: CANT1
   Evidence: PMID 12234496, 12600208

153. Nucleoside triphosphate pyrophosphorylase (xtp), EC 3.6.1.19
   H2O + XTP → H+ + Diphosphate + Xanthosine 5'-phosphate  (cytosol)
   Genes: (ITPA) or (ITPA)
   Evidence: PMID 11278832

154. 3',5'-cyclic-nucleotide phosphodiesterase,Golgi, EC 3.1.4.17
   H2O + 3',5'-cyclic AMP(1-) → H+ + AMP  (Golgi apparatus)
   Genes: PDE10A

155. 3',5'-cyclic-nucleotide phosphodiesterase, Golgi, EC 3.1.4.17
   H2O + 3',5'-cyclic GMP(1-) → H+ + GMP  (Golgi apparatus)
   Genes: PDE10A
   Evidence: PMID 14604994

156. 3',5'-cyclic-nucleotide phosphodiesterase, Nucleus, EC 3.1.4.17
   3',5'-cyclic GMP(1-) + H2O → H+ + GMP  (nucleus)
   Genes: PDE9A
   Evidence: PMID 12565835, 14527714, 9624146

157. sulfate adenylyltransferase, EC 2.7.7.4
   ATP + H+ + sulfate → Diphosphate + 5'-adenylyl sulfate(2-)  (cytosol)
   Genes: (PAPSS2) or (PAPSS1)
   Evidence: PMID 11931637, 12716056

158. adenylyl-sulfate kinase, EC 2.7.1.25
   ATP + 5'-adenylyl sulfate(2-) → ADP + H+ + (2R,3S,4R,5R)-5-(6-amino-9H-purin-9-yl)-4-hydroxy-2-({[(sulfonatooxy)phosphinato]oxy}methyl)oxolan-3-yl phosphate  (cytosol)
   Genes: (PAPSS2) or (PAPSS1)
   Evidence: PMID 11931637, 12716056

159. 3',5'-bisphosphate nucleotidase (paps), EC 3.1.3.7
   H2O + (2R,3S,4R,5R)-5-(6-amino-9H-purin-9-yl)-4-hydroxy-2-({[(sulfonatooxy)phosphinato]oxy}methyl)oxolan-3-yl phosphate → phosphate + 5'-adenylyl sulfate(2-)  (cytosol)
   Genes: BPNT1
   Evidence: PMID 10224133

160. thymidine kinase (ATP:thymidine), EC 2.7.1.145, 2.7.1.21
   ATP + Thymidine → ADP + H+ + dTMP  (cytosol)
   Genes: (TK2) or (TK1)

161. thioredoxin reductase (NADPH), EC 1.8.1.9
   H+ + NADPH + Oxidized thioredoxin → NADP+ + Reduced thioredoxin  (mitochondrion)
   Genes: (TXNRD3) or (TXNRD2) or (TXNRD2) or (TXNRD2)
   Evidence: PMID 10215850, 11259642, 12705894

162. UMP kinase (GTP),nuclear, EC 2.7.4.14
   GTP + UMP ⇌ UDP + GDP  (nucleus)
   Genes: CMPK1
   Evidence: PMID 10462544, 11912132

163. UMP kinase (mitochondrial, ATP), EC 2.7.4.14, 2.7.4.22, 2.7.4.4
   ATP + UMP ⇌ ADP + UDP  (mitochondrion)
   Evidence: PMID 17999954

164. UMP kinase, nuclear, EC 2.7.4.14
   ATP + UMP ⇌ UDP + ADP  (nucleus)
   Genes: CMPK1
   Evidence: PMID 10462544, 11912132

165. Hypoxanthine:oxygen oxidoreductase Purine metabolism EC:1.17.3.2
   H2O + O2 + Hypoxanthine → Hydrogen peroxide + Xanthine  (cytosol)
   Evidence: PMID 11993848, 1643670, 3010873, 8343533

166. Deoxyadenosine deaminase, EC 3.5.4.4
   H2O + H+ + 2-deoxyadenosine → Ammonium + Deoxyinosine  (cytosol)
   Genes: ADA
   Evidence: PMID 12381379, 15016824

167. deoxyadenosine kinase, EC 2.7.1.76
   ATP + 2-deoxyadenosine → ADP + H+ + dAMP(2-)  (cytosol)
   Evidence: PMID 6317685
   Note: Deoxyguanosine can also act as acceptor. Possibly identical with EC 2.7.1.74 deoxycytidine kinase.

168. 5'-nucleotidase (dAMP), EC 3.1.3.5
   H2O + dAMP(2-) → phosphate + 2-deoxyadenosine  (cytosol)
   Genes: NT5C2
   Evidence: PMID 8450671
   Note: Wide specificity for 5'-nucleotides Also see EC 3.1.3.31

169. deoxyuridine kinase (ATP:Deoxyuridine), mitochondrial, EC 2.7.1.21
   ATP + Deoxyuridine → H+ + ADP + dUMP  (mitochondrion)
   Genes: TK2
   Evidence: PMID 12535661, 9342341

170. 5'-nucleotidase (dUMP),mitochondrial, EC 3.1.3.5
   H2O + dUMP → phosphate + Deoxyuridine  (mitochondrion)
   Genes: NT5M
   Evidence: PMID 10899995
   Note: Wide specificity for 5'-nucleotides Also see EC 3.1.3.31

171. uridylate kinase (dUMP), mitochondrial, EC 2.7.4.13, 2.7.4.4, 2.7.4.9
   ATP + dUMP ⇌ ADP + dUDP  (mitochondrion)
   Evidence: PMID 17999954

172. nucleoside-diphosphate kinase (ATP:dUDP), mitochondrial, EC 2.7.4.6
   ATP + dUDP ⇌ ADP + dUTP  (mitochondrion)
   Genes: NME4
   Evidence: PMID 9099850
   Note: Many nucleoside diphosphates (eight described) can act as acceptors. While many ribo- and deoxyribonucleoside triphosphates can act as donors, only ATP is chosen as a donor to minimize the number of total reactions.

173. dUTP diphosphatase, EC 3.6.1.23
   H2O + dUTP → H+ + Diphosphate + dUMP  (mitochondrion)
   Genes: DUT
   Evidence: PMID 12799180, 8631816, 9070952

174. 5'-nucleotidase (dTMP), mitochondrial, EC 3.1.3.5
   H2O + dTMP → phosphate + Thymidine  (mitochondrion)
   Genes: NT5M
   Evidence: PMID 10899995
   Note: Wide specificity for 5'-nucleotides Also see EC 3.1.3.31

175. thymidine kinase (ATP:thymidine), EC 2.7.1.21
   ATP + Thymidine → H+ + ADP + dTMP  (mitochondrion)
   Genes: TK2
   Evidence: PMID 12535661, 9342341

176. 5'-nucleotidase (dGMP), EC 3.1.3.5
   H2O + dGMP → phosphate + Deoxyguanosine  (cytosol)
   Genes: (NT5C2) or (NT5C)
   Evidence: PMID 10899995
   Note: Wide specificity for 5'-nucleotides Also see EC 3.1.3.31

177. ATP:deoxyguanosine 5-phosphotransferase Purine metabolism EC:2.7.1.113
   ATP + Deoxyguanosine → ADP + H+ + dGMP  (cytosol)
   Genes: (AA614647.1) or (CHKB) or (CPT1A) or (CPT1B) or (CPT1C) or (CPT2)
   Evidence: PMID 15748706

Genes: AK7, AK1, AK5, AK4, AK2, AK3, ADCY6, ADCY10, ADCY3, ADCY8, ADCY2, ADCY7, ADCY1, ADCY4, ADCY9, ADCY5, ADK, NUDT5, NUDT9, PAPSS2, PAPSS1, ADSL, ADSS2, ADSS1, AMPD2, AMPD1, AMPD3, NUDT2, ENTPD2, ENTPD1, ENTPD3, ENTPD6, ENTPD5, BPNT1, CTPS1, UCK2, UCK1, AICDA, CMPK1, ADA, DCK, GUK1, DGUOK, DTYMK, TK1, TK2, PNP, UPP2, DUT, GMPR, GMPR2, GMPS, GUCY1A2, GUCY1B1, NPR2, GUCY1A1, GUCY1B2, GUCY2F, GUCY2C, NPR1, GUCY2D, IMPDH1, IMPDH2, CANT1, ENTPD4, NME3, NME6, NME2, NME1, NME7, NME4, NT5C2, NT5C, NT5M, NT5E, NT5C1B, ITPA, PDE3A, PDE4B, PDE8A, PDE1B, PDE7A, PDE4C, PDE1C, PDE4D, PDE1A, PDE3B, PDE10A, PDE4A, PDE2A, PDE7B, PDE11A, PDE8B, PDE6C, PDE9A, PDE5A, PDE6A, PDE6B, PDE6H, PDE6D, PDE6G, RRM1, RRM2, TYMS, TXNRD1, TXNRD3, TXNRD2, ACAD8, ACAD9, ACADL, ACADM, ACADVL, ACOX1, ACOX3, AI285872.1, AA614647.1, CHKB, CPT1A, CPT1B, CPT1C, CPT2, HMGCR